561180.13 (emmamglass/ProbioticsAndWomensHealth): Purine metabolism
Organism: Bifidobacterium gallicum DSM 20093 = LMG 11596
70 reactions and 66 genes.
The model file names no subsystems; reactions are grouped by the subsystem or pathway that their identifiers have in BiGG, VMH, KEGG or MetaCyc, so a group may be only a fragment of its pathway.
The model names genes by KEGG entries, such as bpsp:AH67_07725. These are probably homologs, not this organism's own genes.

1. Adenylate Cyclase, Nucleus, EC 4.6.1.1
   ATP => cAMP + PPi + H+  (cytosol)
   Genes: bpsp:AH67_07725 or lfs:HFV01_24045 or arp:NIES39_A07050 or rhl:LPU83_pLPU83d0820 or mmic:RN08_1798 or same:SAMCFNEI73_pA0217 or arp:NIES39_E02730 or aba:Acid345_2395

2. Adenosine 3',5'-Phosphate 5'-Nucleotidohydrolase, Nucleus, EC 3.1.4.17, 3.1.4.53
   H2O + cAMP => AMP + H+  (cytosol)
   Genes: ccoh:SAMEA4530647_0482 or fsy:FsymDg_3445

3. Guanylate Cyclase, Nucleus, EC 4.6.1.1, 4.6.1.2
   GTP => cGMP + PPi + H+  (cytosol)
   Genes: bpsp:AH67_07725 or lfs:HFV01_24045 or arp:NIES39_A07050 or rhl:LPU83_pLPU83d0820 or mmic:RN08_1798 or same:SAMCFNEI73_pA0217 or arp:NIES39_E02730 or aba:Acid345_2395

4. Glutamine Ribosylpyrophosphate 5-Phosphate Amidotransferase, EC 2.4.2.14
   L-Glutamine + PRPP + H2O => L-Glutamate + 5-Phosphoribosylamine + PPi + H+  (cytosol)
   Genes: bpsp:AH67_03325

5. Phosphoribosylglycinamide Synthetase, EC 6.3.4.13
   ATP + Glycine + 5-Phosphoribosylamine => ADP + Phosphate + H+ + GAR  (cytosol)
   Genes: bpsc:BBPC_0571

6. Phosphoribosylglycinamide Formyltransferase, EC 2.1.2.2
   10-Formyltetrahydrofolate + GAR <=> H+ + Tetrahydrofolate + N-Formyl-GAR  (cytosol)
   Genes: bka:AH68_03050

7. 10-Formyltetrahydrofolate:5'-phosphoribosyl-5-amino-4-, EC 2.1.2.3
   10-Formyltetrahydrofolate + AICAR <=> FAICAR + Tetrahydrofolate  (cytosol)
   Genes: badl:BADO_0860

8. IMP 1,2-hydrolase (decyclizing), EC 2.1.2.3, 3.5.4.10
   FAICAR => H2O + IMP  (cytosol)
   Genes: badl:BADO_0860

9. IMP dehydrogenase, EC 1.1.1.205
   IMP + H2O + NAD <=> XMP + NADH + H+  (cytosol)
   Genes: cau:Caur_0616 or bpsp:AH67_04180 or bpsc:BBPC_0487

10. Gmp Synthetase, EC 6.3.4.1, 6.3.5.2
   ATP + NH3 + XMP => PPi + AMP + 3 H+ + GMP  (cytosol)
   Genes: bgx:ESN35_09585 or bang:BBAG_0985

11. 5'-AMP nucleotidase, EC 3.1.3.5
   H2O + GMP <=> Phosphate + Guanosine  (cytosol)
   Genes: bih:BIP78_1623

12. Guanosine ribohydrolase, EC 3.2.2.1
   Guanosine + H2O <=> Guanine + beta-D-Ribofuranose  (cytosol)
   Genes: bpsc:BBPC_0569 or gva:HMPREF0424_0577 or bla:BLA_0822

13. Diphosphate 5-Phospho-Alpha-D-Ribosyltransferase, EC 2.4.2.22, 2.4.2.7, 2.4.2.8
   PRPP + Guanine => GMP + PPi + H+  (cytosol)
   Genes: badl:BADO_0856 or bpsp:AH67_02765 or syf:Synpcc7942_2454

14. Guanylate Kinase, EC 2.7.4.8
   ATP + H+ + GMP <=> ADP + GDP  (cytosol)
   Genes: bpsp:AH67_03475

15. Deoxyguanosine:orthophosphate ribosyltransferase, EC 2.4.2.1, 2.4.2.4
   Guanine + deoxyribose-1-phosphate => Phosphate + Deoxyguanosine  (cytosol)
   Genes: bka:AH68_02920

16. dGTP triphosphohydrolase, EC 3.1.5.1
   dGTP + H2O <=> Deoxyguanosine + Triphosphate + H+  (cytosol)
   Genes: bpsp:AH67_03230

17. Purine Nucleoside Phosphorylase, EC 2.4.2.1, 2.4.2.15
   Guanine + Ribose 1-phosphate => Phosphate + Guanosine  (cytosol)
   Genes: bka:AH68_02920

18. Inosinase, EC 3.2.2.1, 3.2.2.2
   Inosine + H2O <=> HYXN + beta-D-Ribofuranose  (cytosol)
   Genes: bpsc:BBPC_0569 or gva:HMPREF0424_0577 or bla:BLA_0822

19. Hypoxanthine Phosphoribosyltransferase, EC 2.4.2.8
   PRPP + HYXN => PPi + H+ + IMP  (cytosol)
   Genes: bpsp:AH67_02765

20. 5'-AMP nucleotidase, EC 3.1.3.5, 3.1.3.99
   H2O + IMP <=> Phosphate + Inosine  (cytosol)
   Genes: bih:BIP78_1623

21. ADENYLOSUCCINATE-SYNTHASE-RXN, EC 6.3.4.4
   GTP + L-Aspartate + IMP => Phosphate + GDP + 2 H+ + Adenylosuccinate  (cytosol)
   Genes: bpsp:AH67_00630

22. 6-N-(1,2-dicarboxyethyl)AMP AMP-lyase, EC 4.3.2.2
   Adenylosuccinate <=> AMP + Fumarate  (cytosol)
   Genes: bde:BDP_0760

23. 6-N-(1,2-Dicarboxyethyl)Amp Amp-Lyase, EC 4.3.2.2
   SAICAR <=> Fumarate + AICAR  (cytosol)
   Genes: bde:BDP_0760

24. Inosine:Phosphate Alpha-D-Ribosyltransferase, EC 2.4.2.1, 2.4.2.15
   HYXN + Ribose 1-phosphate => Phosphate + Inosine  (cytosol)
   Genes: bka:AH68_02920

25. Deoxyinosine:orthophosphate ribosyltransferase, EC 2.4.2.1, 2.4.2.4
   HYXN + deoxyribose-1-phosphate => Deoxyinosine + Phosphate  (cytosol)
   Genes: bka:AH68_02920

26. N-Ribosyladenine Ribohydrolase, EC 3.2.2.1, 3.2.2.7
   Adenosine + H2O <=> Adenine + beta-D-Ribofuranose  (cytosol)
   Genes: bpsc:BBPC_0569 or gva:HMPREF0424_0577 or bla:BLA_0822

27. ADENPRIBOSYLTRAN-RXN, EC 2.4.2.7, 2.4.2.8
   PRPP + Adenine => PPi + AMP + H+  (cytosol)
   Genes: badl:BADO_0856 or bpsp:AH67_02765 or syf:Synpcc7942_2454

28. Amp Phosphoribohydrolase, EC 3.2.2.4
   H2O + AMP <=> alpha-D-Ribose 5-phosphate + Adenine  (cytosol)
   Genes: prag:EKN56_03970

29. Purine Nucleoside Phosphorylase, EC 2.4.2.1
   Phosphate + Adenosine <=> Adenine + Ribose 1-phosphate  (cytosol)
   Genes: bka:AH68_02920

30. Deoxyadenosine:orthophosphate ribosyltransferase, EC 2.4.2.1
   Adenine + deoxyribose-1-phosphate => Phosphate + Deoxyadenosine  (cytosol)
   Genes: bka:AH68_02920

31. ATP:deoxyadenosine 5'-phosphotransferase, EC 2.7.1.76
   ATP + Deoxyadenosine <=> ADP + H+ + dAMP  (cytosol)
   Genes: ldb:Ldb2196

32. Atp:Damp Phosphotransferase, EC 2.7.4.11, 2.7.4.3
   dAMP + ATP + H+ <=> dADP + ADP  (cytosol)
   Genes: bsca:BBSC_0527

33. 2'-Deoxyadenosine 5'-diphosphate:oxidized-thioredoxin, EC 1.17.4.1
   ADP + trdrd <=> H2O + dADP + trdox  (cytosol)
   Genes: naa:Nps_03390

34. dATP:pyruvate 2-O-phosphotransferase, EC 2.7.1.40
   Phosphoenolpyruvate + H+ + dADP <=> dATP + Pyruvate  (cytosol)
   Genes: bcho:BcFMB_07875

35. GTP:pyruvate 2-O-phosphotransferase, EC 2.7.1.40
   GDP + Phosphoenolpyruvate + H+ <=> Pyruvate + GTP  (cytosol)
   Genes: bcho:BcFMB_07875

36. dATP:pyruvate O2-phosphotransferase, EC 2.7.1.40
   Phosphoenolpyruvate + H+ + dGDP <=> Pyruvate + dGTP  (cytosol)
   Genes: bcho:BcFMB_07875

37. 2'-Deoxyguanosine 5'-triphosphate diphosphohydrolase, EC 3.6.1.-, 3.6.1.19
   H2O + dGTP => PPi + 2 H+ + dGMP  (cytosol)
   Genes: bpsp:AH67_03740 or bsca:BBSC_2157 or cst:CLOST_0588

38. 2'-Deoxyguanosine 5'-monophosphate phosphohydrolase, EC 3.1.3.5
   dGMP + H2O => Phosphate + Deoxyguanosine  (cytosol)
   Genes: bih:BIP78_1623

39. Dgmp Phosphotransferase, EC 2.7.4.12, 2.7.4.8
   ATP + H+ + dGMP <=> dGDP + ADP  (cytosol)
   Genes: bpsp:AH67_03475

40. 2'-Deoxyguanosine 5'-diphosphate:oxidized-thioredoxin, EC 1.17.4.1
   GDP + trdrd <=> H2O + dGDP + trdox  (cytosol)
   Genes: naa:Nps_03390

41. 2'-Deoxyadenosine 5'-monophosphate phosphohydrolase, EC 3.1.3.5
   H2O + dAMP => Deoxyadenosine + Phosphate  (cytosol)
   Genes: bih:BIP78_1623

42. Xanthosine:Orthophosphate Ribosyltransferase, EC 2.4.2.-, 2.4.2.1
   XAN + Ribose 1-phosphate => Phosphate + Xanthosine  (cytosol)
   Genes: bka:AH68_02920

43. RXN0-363, EC 3.2.2.1, 3.2.2.8
   Xanthosine + H2O <=> XAN + D-Ribose  (cytosol)
   Genes: bpsc:BBPC_0569 or gva:HMPREF0424_0577 or bla:BLA_0822

44. Xmp:Pyrophosphate Phosphoribosyltransferase, EC 2.4.2.22, 2.4.2.8
   PRPP + XAN => PPi + H+ + XMP  (cytosol)
   Genes: bpsp:AH67_02765

45. GMP synthase, EC 6.3.5.2
   H2O + ATP + L-Glutamine + XMP => PPi + AMP + L-Glutamate + 3 H+ + GMP  (cytosol)
   Genes: bgx:ESN35_09585 or bang:BBAG_0985

46. Xanthosine 5'-Phosphate Phosphohydrolase, EC 3.1.3.5
   H2O + XMP => Phosphate + Xanthosine  (cytosol)
   Genes: bih:BIP78_1623

47. Phosphoribosylformylglycinamidine Synthase, EC 6.3.5.3
   H2O + ATP + L-Glutamine + N-Formyl-GAR => ADP + Phosphate + L-Glutamate + H+ + 5'-Phosphoribosylformylglycinamidine  (cytosol)
   Genes: bka:AH68_03040

48. Phosphoribosylformylglycinamidine Cyclo-Ligase, EC 6.3.3.1
   5'-Phosphoribosylformylglycinamidine + ATP <=> AIR + ADP + Phosphate + H+  (cytosol)
   Genes: bde:BDP_0719

49. 5-Amino-1-(5-Phospho-D-Ribosyl)Imidazole:Carbon-Dioxide Ligase (Adp-Forming), EC 6.3.4.18
   ATP + H2CO3 + AIR => 5-phosphoribosyl-5-carboxyaminoimidazole + ADP + Phosphate + 2 H+  (cytosol)
   Genes: bla:BLA_1122

50. Gtp Diphosphokinase, EC 2.7.6.5
   ATP + GTP <=> Guanosine 5'-triphosphate,3'-diphosphate + AMP + 2 H+  (cytosol)
   Genes: bpsp:AH67_06105 or bpsp:AH67_05950

51. Guanosine-5'-Triphosphate,3'-Diphosphate Pyrophosphatase, EC 3.6.1.11, 3.6.1.40
   H2O + Guanosine 5'-triphosphate,3'-diphosphate => Guanosine 3',5'-bis(diphosphate) + Phosphate + H+  (cytosol)
   Genes: gva:HMPREF0424_0667 or bpsp:AH67_05610

52. Guanosine-3',5'-bis(diphosphate) 3'-pyrophosphohydrolase, EC 3.1.7.2
   H2O + Guanosine 3',5'-bis(diphosphate) => PPi + GDP  (cytosol)
   Genes: bpsp:AH67_05950

53. 3.6.4.9-RXN, EC 3.6.1.15, 3.6.1.3, 3.6.1.5
   H2O + ATP => ADP + Phosphate + H+  (cytosol)
   Genes: cmq:B840_02390 or rid:RIdsm_01549 or cuj:CUL131002_1786 or bni:BANAN_05145 or bpsp:AH67_07945

54. 5-carboxyamino-1-(5-phospho-D-ribosyl)imidazole carboxymutase, EC 5.4.99.18
   5'-Phosphoribosyl-4-carboxy-5-aminoimidazole => 5-phosphoribosyl-5-carboxyaminoimidazole + H+  (cytosol)
   Genes: bcho:BcFMB_05335

55. 1-(5'-Phosphoribosyl)-5-Amino-4-Imidazolecarboxamide:Pyrophosphate Phosphoribosyltransferase, EC 2.4.2.7
   5-Amino-4-imidazolecarboxyamide + PRPP => AICAR + PPi + H+  (cytosol)
   Genes: badl:BADO_0856 or syf:Synpcc7942_2454

56. P1,P4-Bis(5'-nucleosyl)-tetraphosphate nucleotidohydrolase, EC 3.6.1.17
   XppppX + H2O => XTP + H+ + XMP  (cytosol)
   Genes: pas:Pars_2202 or pyw:PYWP30_01139

57. XTP pyrophosphohydrolase, EC 3.6.1.-, 3.6.1.19, 3.6.1.66
   XTP + H2O => PPi + 2 H+ + XMP  (cytosol)
   Genes: bpsp:AH67_03740 or bsca:BBSC_2157 or cst:CLOST_0588

58. Bis(5'-Nucleosyl)-Tetraphosphatase (Asymmetrical), EC 3.6.1.17
   GppppG + H2O => GTP + H+ + GMP  (cytosol)
   Genes: pas:Pars_2202 or pyw:PYWP30_01139

59. Adenylokinase, EC 2.7.4.3
   ATP + AMP + H+ <=> 2 ADP  (cytosol)
   Genes: bsca:BBSC_0527

60. Sulfate Adenylyltransferase, EC 2.7.7.4
   APS + PPi => Sulfate + ATP  (cytosol)
   Genes: oca:OCAR_7391 or nbe:Back2_13610 or bgz:XH91_06245 or pmob:HG718_01310 or gak:X907_0578 or rpc:RPC_4017 or spc:Sputcn32_3042

61. Adenylylsulfate Kinase, EC 2.7.1.25
   ATP + APS <=> 3-phosphoadenylylsulfate + ADP + H+  (cytosol)
   Genes: oca:OCAR_7391 or bgz:XH91_06245 or pmob:HG718_01310 or gak:X907_0578 or rpc:RPC_4017

62. Phosphoribosylaminoimidazole-Succinocarboxamide Synthetase, EC 6.3.2.6
   ATP + L-Aspartate + 5'-Phosphoribosyl-4-carboxy-5-aminoimidazole => SAICAR + ADP + Phosphate + 2 H+  (cytosol)
   Genes: bla:BLA_1141

63. 5'-Nucleotidase, EC 3.1.3.5
   H2O + AMP => Phosphate + Adenosine  (cytosol)
   Genes: bih:BIP78_1623

64. Adp-Ribose Pyrophosphatase, EC 3.6.1.-, 3.6.1.13, 3.6.1.21
   ADPribose + H2O => AMP + 2 H+ + ribose-5-phosphate  (cytosol)
   Genes: bgx:ESN35_04490 or ssyi:EKG83_40780 or bpsp:AH67_05445

65. APS:ATP adenylyltransferase, EC 2.7.7.53
   ATP + APS => Sulfate + H+ + AppppA  (cytosol)
   Genes: marm:YQ22_15820

66. P1,P4-Bis(5'-Adenosyl)-Tetraphosphate Adenylohydrolase, EC 3.6.1.17, 3.6.1.61
   AppppA + H2O <=> ATP + AMP + H+  (cytosol)
   Genes: pas:Pars_2202 or pyw:PYWP30_01139

67. ADP:ATP adenylyltransferase, EC 2.7.7.53
   ATP + ADP => Phosphate + H+ + AppppA  (cytosol)
   Genes: marm:YQ22_15820

68. 2'-Deoxyinosine-5'-triphosphate pyrophosphohydrolase, EC 3.6.1.-, 3.6.1.19
   dITP + H2O => dIMP + PPi + 2 H+  (cytosol)
   Genes: bpsp:AH67_03740 or bsca:BBSC_2157 or cst:CLOST_0588

69. GTP diphosphohydrolase (diphosphate-forming), EC 3.6.1.19, 3.6.1.8
   H2O + GTP => PPi + 2 H+ + GMP  (cytosol)
   Genes: bpsp:AH67_03740 or bsca:BBSC_2157 or cst:CLOST_0588

70. Inosine 5'-triphosphate pyrophosphohydrolase, EC 3.6.1.-, 3.6.1.19, 3.6.1.8
   ITP + H2O => PPi + 2 H+ + IMP  (cytosol)
   Genes: bpsp:AH67_03740 or bsca:BBSC_2157 or cst:CLOST_0588

Genes: bpsp:AH67_07725, lfs:HFV01_24045, arp:NIES39_A07050, rhl:LPU83_pLPU83d0820, mmic:RN08_1798, same:SAMCFNEI73_pA0217, arp:NIES39_E02730, aba:Acid345_2395, bpsp:AH67_03325, bde:BDP_0719, bpsp:AH67_03230, bpsp:AH67_06105, bpsp:AH67_05950, bpsc:BBPC_0569, gva:HMPREF0424_0577, bla:BLA_0822, cmq:B840_02390, rid:RIdsm_01549, cuj:CUL131002_1786, bni:BANAN_05145, bpsp:AH67_07945, bcho:BcFMB_05335, badl:BADO_0856, bpsp:AH67_02765, syf:Synpcc7942_2454, gva:HMPREF0424_0667, bpsp:AH67_05610, cau:Caur_0616, bpsp:AH67_04180, bpsc:BBPC_0487, pas:Pars_2202, pyw:PYWP30_01139, bsca:BBSC_0527, oca:OCAR_7391, nbe:Back2_13610, bgz:XH91_06245, pmob:HG718_01310, gak:X907_0578, rpc:RPC_4017, spc:Sputcn32_3042, bka:AH68_03050, bpsc:BBPC_0571, bgx:ESN35_09585, bang:BBAG_0985, prag:EKN56_03970, bla:BLA_1141, bih:BIP78_1623, bla:BLA_1122, bde:BDP_0760, bgx:ESN35_04490, ssyi:EKG83_40780, bpsp:AH67_05445, bka:AH68_02920, bpsp:AH67_03475, marm:YQ22_15820, bpsp:AH67_03740, bsca:BBSC_2157, cst:CLOST_0588, naa:Nps_03390, badl:BADO_0860, bka:AH68_03040, ccoh:SAMEA4530647_0482, fsy:FsymDg_3445, bpsp:AH67_00630, ldb:Ldb2196, bcho:BcFMB_07875